AGORA2 Helicobacter pylori Hp P 13: Fatty acid synthesis
Organism: Helicobacter pylori Hp P 13
99 reactions and 6 genes.
Reactions are grouped by the subsystem they have in other AGORA2 strains.

1. 2-methylpropionyl-ACPmalonyl-[acyl-carrier-protein] C-acyltransferase (decarboxylating) (3OAS2M3), EC 2.3.1.41
   2-methylpropionyl-ACP,isobutyryl-ACP + proton + Malonyl-[acyl-carrier protein] => 4-methyl-3-oxo-pentanoyl-ACP + acyl carrier protein + Carbon dioxide  (cytoplasm)
   Genes: DV49_RS04425 and DV49_RS06690

2. 4-methyl-3-oxo-pentanoyl-ACPNADP+ oxidoreductase (3OAR4M5), EC 1.1.1.100
   4-methyl-3-oxo-pentanoyl-ACP + proton + Nicotinamide adenine dinucleotide phosphate - reduced <=> 4-methyl-3-hydroxy-pentanoyl-ACP + Nicotinamide adenine dinucleotide phosphate  (cytoplasm)
   Genes: DV49_RS05575 or DV49_RS06700

3. 3-methylbutanoyl-ACPmalonyl-[acyl-carrier-protein] C-acyltransferase (decarboxylating) (3OAS3M4), EC 2.3.1.41
   3-methylbutanoyl-ACP,isovaleryl-ACP + proton + Malonyl-[acyl-carrier protein] => 5-methyl-3-oxo-hexanoyl-ACP + acyl carrier protein + Carbon dioxide  (cytoplasm)
   Genes: DV49_RS04425 and DV49_RS06690

4. 5-methyl-3-oxo-hexanoyl-ACPNADP+ oxidoreductase (3OAR5M6), EC 1.1.1.100
   5-methyl-3-oxo-hexanoyl-ACP + proton + Nicotinamide adenine dinucleotide phosphate - reduced <=> 5-methyl-3-hydroxy-hexanoyl-ACP + Nicotinamide adenine dinucleotide phosphate  (cytoplasm)
   Genes: DV49_RS05575 or DV49_RS06700

5. 5-methyl-3-hydroxy-hexanoyl-ACP hydro-lyase (3HAD5M6), EC 4.2.1.59
   5-methyl-3-hydroxy-hexanoyl-ACP => 5-methyl-trans-hex-2-enoyl-ACP + Water  (cytoplasm)

6. 5-methyl-trans-hex-2-enoyl-ACPNAD+ oxidoreductase (A-specific) (EAR5M6x), EC 1.3.1.9
   5-methyl-trans-hex-2-enoyl-ACP + proton + Nicotinamide adenine dinucleotide - reduced => 5-methyl-hexanoyl-ACP + Nicotinamide adenine dinucleotide  (cytoplasm)
   Genes: DV49_RS04390

7. 5-methyl-hexanoyl-ACPmalonyl-[acyl-carrier-protein] C-acyltransferase (decarboxylating) (3OAS5M6), EC 2.3.1.41
   5-methyl-hexanoyl-ACP + proton + Malonyl-[acyl-carrier protein] => 7-methyl-3-oxo-octanoyl-ACP + acyl carrier protein + Carbon dioxide  (cytoplasm)
   Genes: DV49_RS04425 and DV49_RS06690

8. 7-methyl-3-oxo-octanoyl-ACPNADP+ oxidoreductase (3OAR7M8), EC 1.1.1.100
   7-methyl-3-oxo-octanoyl-ACP + proton + Nicotinamide adenine dinucleotide phosphate - reduced <=> 7-methyl-3-hydroxy-octanoyl-ACP + Nicotinamide adenine dinucleotide phosphate  (cytoplasm)
   Genes: DV49_RS05575 or DV49_RS06700

9. 7-methyl-3-hydroxy-octanoyl-ACP hydro-lyase (3HAD7M8), EC 4.2.1.59
   7-methyl-3-hydroxy-octanoyl-ACP => 7-methyl-trans-oct-2-enoyl-ACP + Water  (cytoplasm)

10. 7-methyl-trans-oct-2-enoyl-ACPNAD+ oxidoreductase (A-specific) (EAR7M8x), EC 1.3.1.9
   7-methyl-trans-oct-2-enoyl-ACP + proton + Nicotinamide adenine dinucleotide - reduced => 7-methyl-octanoyl-ACP + Nicotinamide adenine dinucleotide  (cytoplasm)
   Genes: DV49_RS04390

11. 7-methyl-octanoyl-ACPmalonyl-[acyl-carrier-protein] C-acyltransferase (decarboxylating) (3OAS7M8), EC 2.3.1.41
   7-methyl-octanoyl-ACP + proton + Malonyl-[acyl-carrier protein] => 9-methyl-3-oxo-decanoyl-ACP + acyl carrier protein + Carbon dioxide  (cytoplasm)
   Genes: DV49_RS06690 and DV49_RS04425

12. 9-methyl-3-oxo-decanoyl-ACPNADP+ oxidoreductase (3OAR9M10), EC 1.1.1.100
   9-methyl-3-oxo-decanoyl-ACP + proton + Nicotinamide adenine dinucleotide phosphate - reduced <=> 9-methyl-3-hydroxy-decanoyl-ACP + Nicotinamide adenine dinucleotide phosphate  (cytoplasm)
   Genes: DV49_RS06700 or DV49_RS05575

13. 9-methyl-3-hydroxy-decanoyl-ACP hydro-lyase (3HAD9M10), EC 4.2.1.59
   9-methyl-3-hydroxy-decanoyl-ACP => 9-methyl-trans-dec-2-enoyl-ACP + Water  (cytoplasm)

14. 9-methyl-trans-dec-2-enoyl-ACPNAD+ oxidoreductase (A-specific) (EAR9M10x), EC 1.3.1.9
   9-methyl-trans-dec-2-enoyl-ACP + proton + Nicotinamide adenine dinucleotide - reduced => 9-methyl-decanoyl-ACP + Nicotinamide adenine dinucleotide  (cytoplasm)
   Genes: DV49_RS04390

15. 9-methyl-decanoyl-ACPmalonyl-[acyl-carrier-protein] C-acyltransferase (decarboxylating) (3OAS9M10), EC 2.3.1.41
   9-methyl-decanoyl-ACP + proton + Malonyl-[acyl-carrier protein] => 11-methyl-3-oxo-dodecanoyl-ACP + acyl carrier protein + Carbon dioxide  (cytoplasm)
   Genes: DV49_RS04425 and DV49_RS06690

16. 11-methyl-3-oxo-dodecanoyl-ACPNADP+ oxidoreductase (3OAR11M12), EC 1.1.1.100
   11-methyl-3-oxo-dodecanoyl-ACP + proton + Nicotinamide adenine dinucleotide phosphate - reduced <=> 11-methyl-3-hydroxy-dodecanoyl-ACP + Nicotinamide adenine dinucleotide phosphate  (cytoplasm)
   Genes: DV49_RS06700 or DV49_RS05575

17. 11-methyl-3-hydroxy-dodecanoyl-ACP hydro-lyase (3HAD11M12), EC 4.2.1.59
   11-methyl-3-hydroxy-dodecanoyl-ACP => 11-methyl-trans-dodec-2-enoyl-ACP + Water  (cytoplasm)

18. 11-methyl-trans-dodec-2-enoyl-ACPNAD+ oxidoreductase (A-specific) (EAR11M12x), EC 1.3.1.9
   11-methyl-trans-dodec-2-enoyl-ACP + proton + Nicotinamide adenine dinucleotide - reduced => 11-methyl-dodecanoyl-ACP + Nicotinamide adenine dinucleotide  (cytoplasm)
   Genes: DV49_RS04390

19. 11-methyl-dodecanoyl-ACPmalonyl-[acyl-carrier-protein] C-acyltransferase (decarboxylating) (3OAS11M12), EC 2.3.1.41
   11-methyl-dodecanoyl-ACP + proton + Malonyl-[acyl-carrier protein] => 13-methyl-3-oxo-tetra-decanoyl-ACP + acyl carrier protein + Carbon dioxide  (cytoplasm)
   Genes: DV49_RS04425 and DV49_RS06690

20. 13-methyl-3-oxo-tetra-decanoyl-ACPNADP+ oxidoreductase (3OAR13M14), EC 1.1.1.100
   13-methyl-3-oxo-tetra-decanoyl-ACP + proton + Nicotinamide adenine dinucleotide phosphate - reduced <=> 13-methyl-3-hydroxy-tetra-decanoyl-ACP + Nicotinamide adenine dinucleotide phosphate  (cytoplasm)
   Genes: DV49_RS05575 or DV49_RS06700

21. 13-methyl-3-hydroxy-tetra-decanoyl-ACP hydro-lyase (3HAD13M14), EC 4.2.1.59
   13-methyl-3-hydroxy-tetra-decanoyl-ACP => 13-methyl-trans-tetra-dec-2-enoyl-ACP + Water  (cytoplasm)

22. 13-methyl-trans-tetra-dec-2-enoyl-ACPNAD+ oxidoreductase (A-specific) (EAR13M14x), EC 1.3.1.9
   13-methyl-trans-tetra-dec-2-enoyl-ACP + proton + Nicotinamide adenine dinucleotide - reduced => 13-methyl-tetra-decanoyl-ACP + Nicotinamide adenine dinucleotide  (cytoplasm)
   Genes: DV49_RS04390

23. 13-methyl-tetra-decanoyl-ACPmalonyl-[acyl-carrier-protein] C-acyltransferase (decarboxylating) (3OAS13M14), EC 2.3.1.41
   13-methyl-tetra-decanoyl-ACP + proton + Malonyl-[acyl-carrier protein] => 15-methyl-3-oxo-hexa-decanoyl-ACP + acyl carrier protein + Carbon dioxide  (cytoplasm)
   Genes: DV49_RS04425 and DV49_RS06690

24. 15-methyl-3-oxo-hexa-decanoyl-ACPNADP+ oxidoreductase (3OAR15M16), EC 1.1.1.100
   15-methyl-3-oxo-hexa-decanoyl-ACP + proton + Nicotinamide adenine dinucleotide phosphate - reduced <=> 15-methyl-3-hydroxy-hexa-decanoyl-ACP + Nicotinamide adenine dinucleotide phosphate  (cytoplasm)
   Genes: DV49_RS05575 or DV49_RS06700

25. 15-methyl-3-hydroxy-hexa-decanoyl-ACP hydro-lyase (3HAD15M16), EC 4.2.1.59
   15-methyl-3-hydroxy-hexa-decanoyl-ACP => 15-methyl-trans-hexa-dec-2-enoyl-ACP + Water  (cytoplasm)

26. 15-methyl-trans-hexa-dec-2-enoyl-ACPNAD+ oxidoreductase (A-specific) (EAR15M16x), EC 1.3.1.9
   15-methyl-trans-hexa-dec-2-enoyl-ACP + proton + Nicotinamide adenine dinucleotide - reduced => 15-methyl-hexa-decanoyl-ACP + Nicotinamide adenine dinucleotide  (cytoplasm)
   Genes: DV49_RS04390

27. 4-methyl-3-oxo-hexanoyl-ACPmalonyl-[acyl-carrier-protein] C-acyltransferase (decarboxylating) (3OAS4M3O6), EC 2.3.1.41
   2-methylbutanoyl-ACP,2-methylbutyryl-ACP + proton + Malonyl-[acyl-carrier protein] => 4-methyl-3-oxo-hexanoyl-ACP + acyl carrier protein + Carbon dioxide  (cytoplasm)
   Genes: DV49_RS06690 and DV49_RS04425

28. 4-methyl-3-oxo-hexanoyl-ACPNADP+ oxidoreductase (3OAR4M6), EC 1.1.1.100
   4-methyl-3-oxo-hexanoyl-ACP + proton + Nicotinamide adenine dinucleotide phosphate - reduced <=> 4-methyl-3-hydroxy-hexanoyl-ACP + Nicotinamide adenine dinucleotide phosphate  (cytoplasm)
   Genes: DV49_RS06700 or DV49_RS05575

29. 4-methyl-3-hydroxy-hexanoyl-ACP hydro-lyase (3HAD4M6), EC 4.2.1.59
   4-methyl-3-hydroxy-hexanoyl-ACP => 4-methyl-trans-hex-2-enoyl-ACP + Water  (cytoplasm)

30. 4-methyl-trans-hex-2-enoyl-ACPNAD+ oxidoreductase (A-specific) (EAR4M6x), EC 1.3.1.9
   4-methyl-trans-hex-2-enoyl-ACP + proton + Nicotinamide adenine dinucleotide - reduced => 4-methyl-hexanoyl-ACP + Nicotinamide adenine dinucleotide  (cytoplasm)
   Genes: DV49_RS04390

31. 4-methyl-hexanoyl-ACPmalonyl-[acyl-carrier-protein] C-acyltransferase (decarboxylating) (3OAS4M6), EC 2.3.1.41
   4-methyl-hexanoyl-ACP + proton + Malonyl-[acyl-carrier protein] => 6-methyl-3-oxo-octanoyl-ACP + acyl carrier protein + Carbon dioxide  (cytoplasm)
   Genes: DV49_RS04425 and DV49_RS06690

32. 6-methyl-3-oxo-octanoyl-ACPNADP+ oxidoreductase (3OAR6M8), EC 1.1.1.100
   6-methyl-3-oxo-octanoyl-ACP + proton + Nicotinamide adenine dinucleotide phosphate - reduced <=> 6-methyl-3-hydroxy-octanoyl-ACP + Nicotinamide adenine dinucleotide phosphate  (cytoplasm)
   Genes: DV49_RS05575 or DV49_RS06700

33. 6-methyl-3-hydroxy-octanoyl-ACP hydro-lyase (3HAD6M8), EC 4.2.1.59
   6-methyl-3-hydroxy-octanoyl-ACP => 6-methyl-trans-oct-2-enoyl-ACP + Water  (cytoplasm)

34. 6-methyl-trans-oct-2-enoyl-ACPNAD+ oxidoreductase (A-specific) (EAR6M8x), EC 1.3.1.9
   6-methyl-trans-oct-2-enoyl-ACP + proton + Nicotinamide adenine dinucleotide - reduced => 6-methyl-octanoyl-ACP + Nicotinamide adenine dinucleotide  (cytoplasm)
   Genes: DV49_RS04390

35. 6-methyl-octanoyl-ACPmalonyl-[acyl-carrier-protein] C-acyltransferase (decarboxylating) (3OAS6M8), EC 2.3.1.41
   6-methyl-octanoyl-ACP + proton + Malonyl-[acyl-carrier protein] => 8-methyl-3-oxo-decanoyl-ACP + acyl carrier protein + Carbon dioxide  (cytoplasm)
   Genes: DV49_RS04425 and DV49_RS06690

36. 8-methyl-3-oxo-decanoyl-ACPNADP+ oxidoreductase (3OAR8M10), EC 1.1.1.100
   8-methyl-3-oxo-decanoyl-ACP + proton + Nicotinamide adenine dinucleotide phosphate - reduced <=> 8-methyl-3-hydroxy-decanoyl-ACP + Nicotinamide adenine dinucleotide phosphate  (cytoplasm)
   Genes: DV49_RS06700 or DV49_RS05575

37. 8-methyl-3-hydroxy-decanoyl-ACP hydro-lyase (3HAD8M10), EC 4.2.1.59
   8-methyl-3-hydroxy-decanoyl-ACP => 8-methyl-trans-dec-2-enoyl-ACP + Water  (cytoplasm)

38. 8-methyl-trans-dec-2-enoyl-ACPNAD+ oxidoreductase (A-specific) (EAR8M10x), EC 1.3.1.9
   8-methyl-trans-dec-2-enoyl-ACP + proton + Nicotinamide adenine dinucleotide - reduced => 8-methyl-decanoyl-ACP + Nicotinamide adenine dinucleotide  (cytoplasm)
   Genes: DV49_RS04390

39. 8-methyl-decanoyl-ACPmalonyl-[acyl-carrier-protein] C-acyltransferase (decarboxylating) (3OAS8M10), EC 2.3.1.41
   8-methyl-decanoyl-ACP + proton + Malonyl-[acyl-carrier protein] => 10-methyl-3-oxo-dodecanoyl-ACP + acyl carrier protein + Carbon dioxide  (cytoplasm)
   Genes: DV49_RS06690 and DV49_RS04425

40. 10-methyl-3-oxo-dodecanoyl-ACPNADP+ oxidoreductase (3OAR10M12), EC 1.1.1.100
   10-methyl-3-oxo-dodecanoyl-ACP + proton + Nicotinamide adenine dinucleotide phosphate - reduced <=> 10-methyl-3-hydroxy-dodecanoyl-ACP + Nicotinamide adenine dinucleotide phosphate  (cytoplasm)
   Genes: DV49_RS06700 or DV49_RS05575

41. 10-methyl-3-hydroxy-dodecanoyl-ACP hydro-lyase (3HAD10M12), EC 4.2.1.59
   10-methyl-3-hydroxy-dodecanoyl-ACP => 10-methyl-trans-dodec-2-enoyl-ACP + Water  (cytoplasm)

42. 10-methyl-trans-dodec-2-enoyl-ACPNAD+ oxidoreductase (A-specific) (EAR10M12x), EC 1.3.1.9
   10-methyl-trans-dodec-2-enoyl-ACP + proton + Nicotinamide adenine dinucleotide - reduced => 10-methyl-dodecanoyl-ACP + Nicotinamide adenine dinucleotide  (cytoplasm)
   Genes: DV49_RS04390

43. 10-methyl-dodecanoyl-ACPmalonyl-[acyl-carrier-protein] C-acyltransferase (decarboxylating) (3OAS10M12), EC 2.3.1.41
   10-methyl-dodecanoyl-ACP + proton + Malonyl-[acyl-carrier protein] => 12-methyl-3-oxo-tetra-decanoyl-ACP + acyl carrier protein + Carbon dioxide  (cytoplasm)
   Genes: DV49_RS04425 and DV49_RS06690

44. 12-methyl-3-oxo-tetra-decanoyl-ACPNADP+ oxidoreductase (3OAR12M14), EC 1.1.1.100
   12-methyl-3-oxo-tetra-decanoyl-ACP + proton + Nicotinamide adenine dinucleotide phosphate - reduced <=> 12-methyl-3-hydroxy-tetra-decanoyl-ACP + Nicotinamide adenine dinucleotide phosphate  (cytoplasm)
   Genes: DV49_RS05575 or DV49_RS06700

45. 12-methyl-3-hydroxy-tetra-decanoyl-ACP hydro-lyase (3HAD12M14), EC 4.2.1.59
   12-methyl-3-hydroxy-tetra-decanoyl-ACP => 12-methyl-trans-tetra-dec-2-enoyl-ACP + Water  (cytoplasm)

46. 12-methyl-trans-tetra-dec-2-enoyl-ACPNAD+ oxidoreductase (A-specific) (EAR12M14x), EC 1.3.1.9
   12-methyl-trans-tetra-dec-2-enoyl-ACP + proton + Nicotinamide adenine dinucleotide - reduced => 12-methyl-tetra-decanoyl-ACP + Nicotinamide adenine dinucleotide  (cytoplasm)
   Genes: DV49_RS04390

47. 12-methyl-tetra-decanoyl-ACPmalonyl-[acyl-carrier-protein] C-acyltransferase (decarboxylating) (3OAS12M14), EC 2.3.1.41
   12-methyl-tetra-decanoyl-ACP + proton + Malonyl-[acyl-carrier protein] => 14-methyl-3-oxo-hexa-decanoyl-ACP + acyl carrier protein + Carbon dioxide  (cytoplasm)
   Genes: DV49_RS06690 and DV49_RS04425

48. 14-methyl-3-oxo-hexa-decanoyl-ACPNADP+ oxidoreductase (3OAR14M16), EC 1.1.1.100
   14-methyl-3-oxo-hexa-decanoyl-ACP + proton + Nicotinamide adenine dinucleotide phosphate - reduced <=> 14-methyl-3-hydroxy-hexa-decanoyl-ACP + Nicotinamide adenine dinucleotide phosphate  (cytoplasm)
   Genes: DV49_RS06700 or DV49_RS05575

49. 14-methyl-3-hydroxy-hexa-decanoyl-ACP hydro-lyase (3HAD14M16), EC 4.2.1.59
   14-methyl-3-hydroxy-hexa-decanoyl-ACP => 14-methyl-trans-hexa-dec-2-enoyl-ACP + Water  (cytoplasm)

50. 14-methyl-trans-hexa-dec-2-enoyl-ACPNAD+ oxidoreductase (A-specific) (EAR14M16x), EC 1.3.1.9
   14-methyl-trans-hexa-dec-2-enoyl-ACP + proton + Nicotinamide adenine dinucleotide - reduced => 14-methyl-hexa-decanoyl-ACP + Nicotinamide adenine dinucleotide  (cytoplasm)
   Genes: DV49_RS04390

51. 10-methyl-trans-undec-2-enoyl-ACPNAD+ oxidoreductase (A-specific) (EAR10M11x), EC 1.3.1.9
   10-methyl-trans-undec-2-enoyl-ACP + proton + Nicotinamide adenine dinucleotide - reduced => 10-methyl-undecanoyl-ACP + Nicotinamide adenine dinucleotide  (cytoplasm)
   Genes: DV49_RS04390

52. 10-methyl-undecanoyl-ACPmalonyl-[acyl-carrier-protein] C-acyltransferase (decarboxylating) (3OAS10M11), EC 2.3.1.41
   10-methyl-undecanoyl-ACP + proton + Malonyl-[acyl-carrier protein] => 12-methyl-3-oxo-tridecanoyl-ACP + acyl carrier protein + Carbon dioxide  (cytoplasm)
   Genes: DV49_RS04425 and DV49_RS06690

53. 12-methyl-3-oxo-tridecanoyl-ACPNADP+ oxidoreductase (3OAR12M13), EC 1.1.1.100
   12-methyl-3-oxo-tridecanoyl-ACP + proton + Nicotinamide adenine dinucleotide phosphate - reduced <=> 12-methyl-3-hydroxy-tridecanoyl-ACP + Nicotinamide adenine dinucleotide phosphate  (cytoplasm)
   Genes: DV49_RS05575 or DV49_RS06700

54. 12-methyl-trans-tridec-2-enoyl-ACPNAD+ oxidoreductase (A-specific) (EAR12M13x), EC 1.3.1.9
   12-methyl-trans-tridec-2-enoyl-ACP + proton + Nicotinamide adenine dinucleotide - reduced => 12-methyl-tridecanoyl-ACP + Nicotinamide adenine dinucleotide  (cytoplasm)
   Genes: DV49_RS04390

55. 12-methyl-tridecanoyl-ACPmalonyl-[acyl-carrier-protein] C-acyltransferase (decarboxylating) (3OAS12M13), EC 2.3.1.41
   12-methyl-tridecanoyl-ACP + proton + Malonyl-[acyl-carrier protein] => 14-methyl-3-oxo-pentadecanoyl-ACP + acyl carrier protein + Carbon dioxide  (cytoplasm)
   Genes: DV49_RS04425 and DV49_RS06690

56. 14-methyl-3-oxo-pentadecanoyl-ACPNADP+ oxidoreductase (3OAR14M15), EC 1.1.1.100
   14-methyl-3-oxo-pentadecanoyl-ACP + proton + Nicotinamide adenine dinucleotide phosphate - reduced <=> 14-methyl-3-hydroxy-pentadecanoyl-ACP + Nicotinamide adenine dinucleotide phosphate  (cytoplasm)
   Genes: DV49_RS06700 or DV49_RS05575

57. 14-methyl-trans-pentadec-2-enoyl-ACPNAD+ oxidoreductase (A-specific) (EAR14M15x), EC 1.3.1.9
   14-methyl-trans-pentadec-2-enoyl-ACP + proton + Nicotinamide adenine dinucleotide - reduced => 14-methyl-pentadecanoyl-ACP + Nicotinamide adenine dinucleotide  (cytoplasm)
   Genes: DV49_RS04390

58. enoyl-[acyl-carrier-protein] reductase (NADH) (n-C16:0) (EAR160x), EC 1.3.1.9
   proton + Nicotinamide adenine dinucleotide - reduced + trans-Hexadec-2-enoyl-[acyl-carrier protein] => Nicotinamide adenine dinucleotide + Palmitoyl-ACP (n-C16:0ACP)  (cytoplasm)
   Genes: DV49_RS04390

59. 3-oxoacyl-[acyl-carrier-protein] synthase (n-C18:0) (3OAS180), EC 2.3.1.41
   proton + Malonyl-[acyl-carrier protein] + Palmitoyl-ACP (n-C16:0ACP) => 3-Oxooctadecanoyl-[acyl-carrier protein] + acyl carrier protein + Carbon dioxide  (cytoplasm)
   Genes: DV49_RS06690 and DV49_RS04425

60. 3-oxoacyl-[acyl-carrier-protein] reductase (n-C18:0) (3OAR180), EC 1.1.1.100
   3-Oxooctadecanoyl-[acyl-carrier protein] + proton + Nicotinamide adenine dinucleotide phosphate - reduced <=> (R)-3-Hydroxyoctadecanoyl-[acyl-carrier protein] + Nicotinamide adenine dinucleotide phosphate  (cytoplasm)
   Genes: DV49_RS06700 or DV49_RS05575

61. enoyl-[acyl-carrier-protein] reductase (NADH) (n-C18:0) (EAR180x), EC 1.3.1.9
   proton + Nicotinamide adenine dinucleotide - reduced + trans-octadec-2-enoyl-[acyl-carrier protein] => Nicotinamide adenine dinucleotide + Octadecanoyl-ACP (n-C18:0ACP)  (cytoplasm)
   Genes: DV49_RS04390

62. 4-methyl-trans-pent-2-enoyl-ACPNAD+ oxidoreductase (A-specific) (EAR4M5x), EC 1.3.1.9
   4-methyl-trans-pent-2-enoyl-ACP + proton + Nicotinamide adenine dinucleotide - reduced => 4-methyl-pentanoyl-ACP + Nicotinamide adenine dinucleotide  (cytoplasm)
   Genes: DV49_RS04390

63. 4-methyl-pentanoyl-ACPmalonyl-[acyl-carrier-protein] C-acyltransferase (decarboxylating) (3OAS4M5), EC 2.3.1.41
   4-methyl-pentanoyl-ACP + proton + Malonyl-[acyl-carrier protein] => 6-methyl-3-oxo-heptanoyl-ACP + acyl carrier protein + Carbon dioxide  (cytoplasm)
   Genes: DV49_RS06690 and DV49_RS04425

64. 6-methyl-3-oxo-heptanoyl-ACPNADP+ oxidoreductase (3OAR6M7), EC 1.1.1.100
   6-methyl-3-oxo-heptanoyl-ACP + proton + Nicotinamide adenine dinucleotide phosphate - reduced <=> 6-methyl-3-hydroxy-heptanoyl-ACP + Nicotinamide adenine dinucleotide phosphate  (cytoplasm)
   Genes: DV49_RS06700 or DV49_RS05575

65. 6-methyl-trans-hept-2-enoyl-ACPNAD+ oxidoreductase (A-specific) (EAR6M7x), EC 1.3.1.9
   6-methyl-trans-hept-2-enoyl-ACP + proton + Nicotinamide adenine dinucleotide - reduced => 6-methyl-heptanoyl-ACP + Nicotinamide adenine dinucleotide  (cytoplasm)
   Genes: DV49_RS04390

66. 6-methyl-heptanoyl-ACPmalonyl-[acyl-carrier-protein] C-acyltransferase (decarboxylating) (3OAS6M7), EC 2.3.1.41
   6-methyl-heptanoyl-ACP + proton + Malonyl-[acyl-carrier protein] => 8-methyl-3-oxo-nonanoyl-ACP + acyl carrier protein + Carbon dioxide  (cytoplasm)
   Genes: DV49_RS04425 and DV49_RS06690

67. 8-methyl-3-oxo-nonanoyl-ACPNADP+ oxidoreductase (3OAR8M9), EC 1.1.1.100
   8-methyl-3-oxo-nonanoyl-ACP + proton + Nicotinamide adenine dinucleotide phosphate - reduced <=> 8-methyl-3-hydroxy-nonanoyl-ACP + Nicotinamide adenine dinucleotide phosphate  (cytoplasm)
   Genes: DV49_RS06700 or DV49_RS05575

68. 8-methyl-trans-non-2-enoyl-ACPNAD+ oxidoreductase (A-specific) (EAR8M9x), EC 1.3.1.9
   8-methyl-trans-non-2-enoyl-ACP + proton + Nicotinamide adenine dinucleotide - reduced => 8-methyl-nonanoyl-ACP + Nicotinamide adenine dinucleotide  (cytoplasm)
   Genes: DV49_RS04390

69. 8-methyl-nonanoyl-ACPmalonyl-[acyl-carrier-protein] C-acyltransferase (decarboxylating) (3OAS8M9), EC 2.3.1.41
   8-methyl-nonanoyl-ACP + proton + Malonyl-[acyl-carrier protein] => 10-methyl-3-oxo-undecanoyl-ACP + acyl carrier protein + Carbon dioxide  (cytoplasm)
   Genes: DV49_RS06690 and DV49_RS04425

70. 10-methyl-3-oxo-undecanoyl-ACPNADP+ oxidoreductase (3OAR10M11), EC 1.1.1.100
   10-methyl-3-oxo-undecanoyl-ACP + proton + Nicotinamide adenine dinucleotide phosphate - reduced <=> 10-methyl-3-hydroxy-undecanoyl-ACP + Nicotinamide adenine dinucleotide phosphate  (cytoplasm)
   Genes: DV49_RS06700 or DV49_RS05575

71. Fatty-Acid- Coenzyme A Ligase (Tetradecanoate) (FACOAL140i), EC 6.2.1.3
   ATP + Coenzyme A + tetradecanoate (n-C14:0) => AMP + Diphosphate + Tetradecanoyl-CoA (n-C14:0CoA)  (cytoplasm)

72. beta-ketoacyl-ACP synthase (KAS14), EC 2.3.1.41
   Acetyl-ACP + proton + Malonyl-[acyl-carrier protein] => acyl carrier protein + Acetoacetyl-ACP + Carbon dioxide  (cytoplasm)
   Genes: DV49_RS04425 and DV49_RS06690

73. 3-oxoacyl-[acyl-carrier-protein] reductase (n-C4:0) (3OAR40), EC 1.1.1.100
   Acetoacetyl-ACP + proton + Nicotinamide adenine dinucleotide phosphate - reduced <=> (3R)-3-Hydroxyacyl-[acyl-carrier protein] + Nicotinamide adenine dinucleotide phosphate  (cytoplasm)
   Genes: DV49_RS05575 or DV49_RS06700 or WP_001160858.1

74. 3-hydroxyacyl-[acyl-carrier-protein] dehydratase (n-C4:0) (3HAD40), EC 4.2.1.59
   (3R)-3-Hydroxyacyl-[acyl-carrier protein] => But-2-enoyl-[acyl-carrier protein] + Water  (cytoplasm)

75. enoyl-[acyl-carrier-protein] reductase (NADH) (n-C4:0) (EAR40x), EC 1.3.1.9
   But-2-enoyl-[acyl-carrier protein] + proton + Nicotinamide adenine dinucleotide - reduced => Butyryl-ACP (n-C4:0ACP) + Nicotinamide adenine dinucleotide  (cytoplasm)
   Genes: DV49_RS04390

76. 3-oxoacyl-[acyl-carrier-protein] synthase (n-C6:0) (3OAS60), EC 2.3.1.41
   Butyryl-ACP (n-C4:0ACP) + proton + Malonyl-[acyl-carrier protein] => 3-Oxohexanoyl-[acyl-carrier protein] + acyl carrier protein + Carbon dioxide  (cytoplasm)
   Genes: DV49_RS04425 and DV49_RS06690

77. 3-oxoacyl-[acyl-carrier-protein] reductase (n-C6:0) (3OAR60), EC 1.1.1.100
   3-Oxohexanoyl-[acyl-carrier protein] + proton + Nicotinamide adenine dinucleotide phosphate - reduced <=> (R)-3-Hydroxyhexanoyl-[acyl-carrier protein] + Nicotinamide adenine dinucleotide phosphate  (cytoplasm)
   Genes: DV49_RS05575 or DV49_RS06700 or WP_001160858.1

78. 3-hydroxyacyl-[acyl-carrier-protein] dehydratase (n-C6:0) (3HAD60), EC 4.2.1.59
   (R)-3-Hydroxyhexanoyl-[acyl-carrier protein] => Water + trans-Hex-2-enoyl-[acyl-carrier protein]  (cytoplasm)

79. enoyl-[acyl-carrier-protein] reductase (NADH) (n-C6:0) (EAR60x), EC 1.3.1.9
   proton + Nicotinamide adenine dinucleotide - reduced + trans-Hex-2-enoyl-[acyl-carrier protein] => Hexanoyl-ACP (n-C6:0ACP) + Nicotinamide adenine dinucleotide  (cytoplasm)
   Genes: DV49_RS04390

80. 3-oxoacyl-[acyl-carrier-protein] synthase (n-C8:0) (3OAS80), EC 2.3.1.41
   proton + Hexanoyl-ACP (n-C6:0ACP) + Malonyl-[acyl-carrier protein] => 3-Oxooctanoyl-[acyl-carrier protein] + acyl carrier protein + Carbon dioxide  (cytoplasm)
   Genes: DV49_RS04425 and DV49_RS06690

81. 3-oxoacyl-[acyl-carrier-protein] reductase (n-C8:0) (3OAR80), EC 1.1.1.100
   3-Oxooctanoyl-[acyl-carrier protein] + proton + Nicotinamide adenine dinucleotide phosphate - reduced <=> (R)-3-Hydroxyoctanoyl-[acyl-carrier protein] + Nicotinamide adenine dinucleotide phosphate  (cytoplasm)
   Genes: DV49_RS05575 or DV49_RS06700 or WP_001160858.1

82. 3-hydroxyacyl-[acyl-carrier-protein] dehydratase (n-C8:0) (3HAD80), EC 4.2.1.59
   (R)-3-Hydroxyoctanoyl-[acyl-carrier protein] => Water + trans-Oct-2-enoyl-[acyl-carrier protein]  (cytoplasm)

83. enoyl-[acyl-carrier-protein] reductase (NADH) (n-C8:0) (EAR80x), EC 1.3.1.9
   proton + Nicotinamide adenine dinucleotide - reduced + trans-Oct-2-enoyl-[acyl-carrier protein] => Nicotinamide adenine dinucleotide + Octanoyl-ACP (n-C8:0ACP)  (cytoplasm)
   Genes: DV49_RS04390

84. 3-oxoacyl-[acyl-carrier-protein] synthase (n-C10:0) (3OAS100), EC 2.3.1.41
   proton + Malonyl-[acyl-carrier protein] + Octanoyl-ACP (n-C8:0ACP) => 3-Oxodecanoyl-[acyl-carrier protein] + acyl carrier protein + Carbon dioxide  (cytoplasm)
   Genes: DV49_RS04425 and DV49_RS06690

85. 3-oxoacyl-[acyl-carrier-protein] reductase (n-C10:0) (3OAR100), EC 1.1.1.100
   3-Oxodecanoyl-[acyl-carrier protein] + proton + Nicotinamide adenine dinucleotide phosphate - reduced <=> (R)-3-Hydroxydecanoyl-[acyl-carrier protein] + Nicotinamide adenine dinucleotide phosphate  (cytoplasm)
   Genes: DV49_RS06700 or DV49_RS05575 or WP_001160858.1

86. 3-hydroxyacyl-[acyl-carrier-protein] dehydratase (n-C10:0) (3HAD100), EC 4.2.1.59
   (R)-3-Hydroxydecanoyl-[acyl-carrier protein] => Water + trans-Dec-2-enoyl-[acyl-carrier protein]  (cytoplasm)

87. enoyl-[acyl-carrier-protein] reductase (NADH) (n-C10:0) (EAR100x), EC 1.3.1.9
   proton + Nicotinamide adenine dinucleotide - reduced + trans-Dec-2-enoyl-[acyl-carrier protein] => Decanoyl-ACP (n-C10:0ACP) + Nicotinamide adenine dinucleotide  (cytoplasm)
   Genes: DV49_RS04390

88. 3-oxoacyl-[acyl-carrier-protein] synthase (n-C12:0) (3OAS120), EC 2.3.1.41
   Decanoyl-ACP (n-C10:0ACP) + proton + Malonyl-[acyl-carrier protein] => 3-Oxododecanoyl-[acyl-carrier protein] + acyl carrier protein + Carbon dioxide  (cytoplasm)
   Genes: DV49_RS06690 and DV49_RS04425

89. 3-oxoacyl-[acyl-carrier-protein] reductase (n-C12:0) (3OAR120), EC 1.1.1.100
   3-Oxododecanoyl-[acyl-carrier protein] + proton + Nicotinamide adenine dinucleotide phosphate - reduced <=> (R)-3-Hydroxydodecanoyl-[acyl-carrier protein] + Nicotinamide adenine dinucleotide phosphate  (cytoplasm)
   Genes: DV49_RS05575 or DV49_RS06700 or WP_001160858.1

90. 3-hydroxyacyl-[acyl-carrier-protein] dehydratase (n-C12:0) (3HAD120), EC 4.2.1.59
   (R)-3-Hydroxydodecanoyl-[acyl-carrier protein] => Water + trans-Dodec-2-enoyl-[acyl-carrier protein]  (cytoplasm)

91. enoyl-[acyl-carrier-protein] reductase (NADH) (n-C12:0) (EAR120x), EC 1.3.1.9
   proton + Nicotinamide adenine dinucleotide - reduced + trans-Dodec-2-enoyl-[acyl-carrier protein] => Dodecanoyl-ACP (n-C12:0ACP) + Nicotinamide adenine dinucleotide  (cytoplasm)
   Genes: DV49_RS04390

92. 3-oxoacyl-[acyl-carrier-protein] synthase (n-C14:0) (3OAS140), EC 2.3.1.41
   Dodecanoyl-ACP (n-C12:0ACP) + proton + Malonyl-[acyl-carrier protein] => 3-Oxotetradecanoyl-[acyl-carrier protein] + acyl carrier protein + Carbon dioxide  (cytoplasm)
   Genes: DV49_RS04425 and DV49_RS06690

93. 3-oxoacyl-[acyl-carrier-protein] reductase (n-C14:0) (3OAR140), EC 1.1.1.100
   3-Oxotetradecanoyl-[acyl-carrier protein] + proton + Nicotinamide adenine dinucleotide phosphate - reduced <=> (R)-3-Hydroxytetradecanoyl-[acyl-carrier protein] + Nicotinamide adenine dinucleotide phosphate  (cytoplasm)
   Genes: DV49_RS06700 or DV49_RS05575 or WP_001160858.1

94. 3-hydroxyacyl-[acyl-carrier-protein] dehydratase (n-C14:0) (3HAD140), EC 4.2.1.59
   (R)-3-Hydroxytetradecanoyl-[acyl-carrier protein] => Water + trans-Tetradec-2-enoyl-[acyl-carrier protein]  (cytoplasm)

95. enoyl-[acyl-carrier-protein] reductase (NADH) (n-C14:0) (EAR140x), EC 1.3.1.9
   proton + Nicotinamide adenine dinucleotide - reduced + trans-Tetradec-2-enoyl-[acyl-carrier protein] => Myristoyl-ACP (n-C14:0ACP) + Nicotinamide adenine dinucleotide  (cytoplasm)
   Genes: DV49_RS04390

96. 3-oxoacyl-[acyl-carrier-protein] synthase (n-C16:0) (3OAS160), EC 2.3.1.41
   proton + Malonyl-[acyl-carrier protein] + Myristoyl-ACP (n-C14:0ACP) => 3-Oxohexadecanoyl-[acyl-carrier protein] + acyl carrier protein + Carbon dioxide  (cytoplasm)
   Genes: DV49_RS06690 and DV49_RS04425

97. 3-oxoacyl-[acyl-carrier-protein] reductase (n-C16:0) (3OAR160), EC 1.1.1.100
   3-Oxohexadecanoyl-[acyl-carrier protein] + proton + Nicotinamide adenine dinucleotide phosphate - reduced <=> R-3-hydroxypalmitoyl-[acyl-carrier protein] + Nicotinamide adenine dinucleotide phosphate  (cytoplasm)
   Genes: DV49_RS05575 or DV49_RS06700 or WP_001160858.1

98. Fatty acid biosynthesis (n-C18:0) (C180SN)
   Acetoacetyl-ACP + 23 proton + 7 Malonyl-[acyl-carrier protein] + 16 Nicotinamide adenine dinucleotide phosphate - reduced => 7 acyl carrier protein + 7 Carbon dioxide + 8 Water + 16 Nicotinamide adenine dinucleotide phosphate + Octadecanoyl-ACP (n-C18:0ACP)  (cytoplasm)

99. Fatty Acid Synthase Polyunsaturated Fatty Acid Biosynthesis (r1314), EC 2.3.1.85
   3-Oxostearoyl-ACP + proton + Nicotinamide adenine dinucleotide phosphate - reduced => 3-Hydroxystearoyl-ACP + Nicotinamide adenine dinucleotide phosphate  (cytoplasm)
   Genes: WP_001160858.1

Genes: DV49_RS06700, DV49_RS05575, WP_001160858.1, DV49_RS04425, DV49_RS06690, DV49_RS04390